Tyrosine, Tryptophan, and Phenylalanine Metabolism in an organism or community that the file does not name
Subsystem of LLm1 (Chrats-Melkonian/mi_cheese), a genome-scale metabolic model of an organism or community that the file does not name. It holds 20 reactions and 21 genes.
The model file names no subsystems; reactions are grouped by the subsystem or pathway that their identifiers have in BiGG, VMH, KEGG or MetaCyc, so a group may be only a fragment of its pathway.

reaction | equation | compartment | EC | gene rule | PMID
DDPA: 3-deoxy-D-arabino-heptulosonate 7-phosphate synthetase | D-Erythrose 4-phosphate + H2O + Phosphoenolpyruvate => 2-Dehydro-3-deoxy-D-arabino-heptonate 7-phosphate + Phosphate | cytosol | 2.5.1.54 | CHCC10675_ID_32_100 | -
DHQS: 3-dehydroquinate synthase | 2-Dehydro-3-deoxy-D-arabino-heptonate 7-phosphate => 3-Dehydroquinate + Phosphate | cytosol | 4.2.3.4 | CHCC10675_ID_55_20 or CHCC10675_ID_55_6 | -
DHQTi: 3-dehydroquinate dehydratase, irreversible | 3-Dehydroquinate => 3-Dehydroshikimate + H2O | cytosol | 4.2.1.10 | CHCC10675_ID_29_54 | -
SHK3Dr: Shikimate dehydrogenase | 3-Dehydroshikimate + H+ + Nicotinamide adenine dinucleotide phosphate - reduced <=> Nicotinamide adenine dinucleotide phosphate + Shikimate | cytosol | 1.1.1.282 | CHCC10675_ID_55_5 | -
SHKK: Shikimate kinase | ATP + Shikimate => ADP + H+ + Shikimate 5-phosphate | cytosol | 2.7.1.71 | CHCC10675_ID_55_20 | -
PSCVT: 3-phosphoshikimate 1-carboxyvinyltransferase | Phosphoenolpyruvate + Shikimate 5-phosphate <=> 5-O-(1-Carboxyvinyl)-3-phosphoshikimate + Phosphate | cytosol | 2.5.1.19 | CHCC10675_ID_55_19 | -
CHORS: Chorismate synthase | 5-O-(1-Carboxyvinyl)-3-phosphoshikimate => Chorismate + Phosphate | cytosol | 4.2.3.5 | CHCC10675_ID_55_10 | -
ANS: Anthranilate synthase | Chorismate + L-Glutamine => Anthranilate + L-Glutamate + H+ + Pyruvate | cytosol | 4.1.3.27 | CHCC10675_ID_11_60 or CHCC10675_ID_22_130 or CHCC10675_ID_28_4 or (CHCC10675_ID_11_58 and CHCC10675_ID_11_59) | -
ANPRT: Anthranilate phosphoribosyltransferase | Anthranilate + 5-Phospho-alpha-D-ribose 1-diphosphate => Diphosphate + N-(5-Phospho-D-ribosyl)anthranilate | cytosol | 2.4.2.18 | CHCC10675_ID_11_60 | -
PRAIi: Phosphoribosylanthranilate isomerase (irreversible) | N-(5-Phospho-D-ribosyl)anthranilate => 1-(2-Carboxyphenylamino)-1-deoxy-D-ribulose 5-phosphate | cytosol | 5.3.1.24 | CHCC10675_ID_11_62 | -
IGPS: Indole-3-glycerol-phosphate synthase | 1-(2-Carboxyphenylamino)-1-deoxy-D-ribulose 5-phosphate + H+ => C'-(3-Indolyl)-glycerol 3-phosphate + CO2 + H2O | cytosol | 4.1.1.48 | CHCC10675_ID_11_61 | -
TRPS1: Tryptophan synthase (indoleglycerol phosphate) | C'-(3-Indolyl)-glycerol 3-phosphate + L-Serine => Glyceraldehyde 3-phosphate + H2O + L-Tryptophan | cytosol | 4.2.1.20 | CHCC10675_ID_11_65 or CHCC10675_ID_11_66 or (CHCC10675_ID_11_65 and CHCC10675_ID_11_66) | -
TRPS3: Tryptophan synthase (indoleglycerol phosphate) | C'-(3-Indolyl)-glycerol 3-phosphate => Glyceraldehyde 3-phosphate + Indole | cytosol | 4.2.1.20 | CHCC10675_ID_11_66 | -
TRPS2: Tryptophan synthase (indole) | Indole + L-Serine => H2O + L-Tryptophan | cytosol | 4.2.1.20 | CHCC10675_ID_11_65 | -
PHETA1: Phenylalanine transaminase | 2-Oxoglutarate + L-Phenylalanine <=> L-Glutamate + Phenylpyruvate | cytosol | 2.6.1.9 | CHCC10675_ID_22_112 | -
TYRTA: Tyrosine transaminase | 2-Oxoglutarate + L-Tyrosine <=> 3-(4-Hydroxyphenyl)pyruvate + L-Glutamate | cytosol | 2.6.1.1, 2.6.1.5, 2.6.1.57 | CHCC10675_ID_22_112 | -
CHORM: Chorismate mutase | Chorismate => Prephenate | cytosol | 5.4.99.5 | CHCC10675_ID_54_4 | -
PPND: Prephenate dehydrogenase | Nicotinamide adenine dinucleotide + Prephenate => 3-(4-Hydroxyphenyl)pyruvate + CO2 + Nicotinamide adenine dinucleotide - reduced | cytosol | 1.3.1.12 | CHCC10675_ID_55_18 | -
PPNDH: Prephenate dehydratase | H+ + Prephenate => CO2 + H2O + Phenylpyruvate | cytosol | 4.2.1.91 | CHCC10675_ID_54_4 or CHCC10675_ID_55_21 | -
INDPYRD: Indole 3 pyruvate decarboxylase | H+ + Indolepyruvate <=> CO2 + Indole 3 acetaldehyde | cytosol | 4.1.1.74 | CHCC10675_ID_80_8 | -